Cardiolipin Biosynthesis CL(12:0/17:0/i-21:0/23:0) (PW192763)

Organism: Homo sapiens
Category: Metabolic

Description:
Cardiolipin (CL) is an important component of the inner mitochondrial membrane where it constitutes about 20% of the total lipid composition. It is essential for the optimal function of numerous enzymes that are involved in mitochondrial energy metabolism (Wikipedia). Cardiolipin biosynthesis occurs mainly in the mitochondria, but there also exists an alternative synthesis route for CDP-diacylglycerol that takes place in the endoplasmic reticulum. This second route may supplement this pathway. All membrane-localized enzymes are coloured dark green in the image. First, dihydroxyacetone phosphate (or glycerone phosphate) from glycolysis is used by the cytosolic enzyme glycerol-3-phosphate dehydrogenase [NAD(+)] to synthesize sn-glycerol 3-phosphate. Second, the mitochondrial outer membrane enzyme glycerol-3-phosphate acyltransferase esterifies an acyl-group to the sn-1 position of sn-glycerol 3-phosphate to form 1-acyl-sn-glycerol 3-phosphate (lysophosphatidic acid or LPA). Third, the enzyme 1-acyl-sn-glycerol-3-phosphate acyltransferase converts LPA into phosphatidic acid (PA or 1,2-diacyl-sn-glycerol 3-phosphate) by esterifying an acyl-group to the sn-2 position of the glycerol backbone. PA is then transferred to the inner mitochondrial membrane to continue cardiolipin synthesis. Fourth, magnesium-dependent phosphatidate cytidylyltransferase catalyzes the conversion of PA into CDP-diacylglycerol. Fifth, CDP-diacylglycerol--glycerol-3-phosphate 3-phosphatidyltransferase synthesizes phosphatidylglycerophosphate (PGP). Sixth, phosphatidylglycerophosphatase and protein-tyrosine phosphatase dephosphorylates PGP to form phosphatidylglycerol (PG). Last, cardiolipin synthase catalyzes the synthesis of cardiolipin by transferring a phosphatidyl group from a second CDP-diacylglycerol to PG. It requires a divalent metal cation cofactor.

References:
PMID 16678169, PMID 21173190, PMID 22409430, PMID 18238778